A KEGG organism pathway
Organism: Dehalobacter sp. CP (Prokaryotes > Bacteria > Clostridia > Dehalobacter)
The steps and any description are KEGG's general ones. This genome's genes are matched to them by orthology.
Only part of this genome's gene assignments is listed here.

[Reactions]
dTDP-glucose => dTDP-4-oxo-6-deoxy-D-glucose. dTDP-glucose <=> dTDP-4-oxo-6-deoxy-D-glucose + H2O (R06513, EC 4.2.1.46). Catalysed by dTDP-glucose 4,6-dehydratase: rfbB (AAH944_03485).

This pathway is Streptomycin biosynthesis - Dehalobacter sp. CP.
KEGG pathway deha00521
Class: Metabolism > Biosynthesis of other secondary metabolites
